Histidine metabolism in Paracoccus aminophilus JCM 7686
Subsystem of KBase model GCF_000444995.1, a genome-scale metabolic model of Paracoccus aminophilus JCM 7686. It holds 16 reactions and 35 genes.
The model file names no subsystems; reactions are grouped by the subsystem or pathway that their identifiers have in BiGG, VMH, KEGG or MetaCyc, so a group may be only a fragment of its pathway.

1. 5-Amino-2-oxopentanoate:2-oxoglutarate aminotransferase, EC 2.6.1.9
   2-Oxoglutarate + L-histidinol-phosphate <=> L-Glutamate + imidazole acetol-phosphate  (cytosol)
   Genes: JCM7686_RS02080 and JCM7686_RS04660

2. N-Formyl-L-glutamate amidohydrolase, EC 3.5.1.68
   H2O + N-Formyl-L-glutamate <=> L-Glutamate + Formate  (cytosol)
   Genes: JCM7686_RS21660 and JCM7686_RS00340

3. 1-(5-phospho-D-ribosyl)-ATP:diphosphate phospho-alpha-D-ribosyl-transferase, EC 2.4.2.17
   ATP + PRPP => PPi + H+ + Phosphoribosyl-ATP  (cytosol)
   Genes: JCM7686_RS04110 or JCM7686_RS04105

4. Phosphoribosyl-ATP pyrophosphohydrolase, EC 3.6.1.31
   H2O + Phosphoribosyl-ATP => PPi + 2 H+ + Phosphoribosyl-AMP  (cytosol)
   Genes: JCM7686_RS04300 and JCM7686_RS11115

5. 1-(5-phospho-D-ribosyl)-AMP 1,6-hydrolase, EC 3.5.4.19
   H2O + Phosphoribosyl-AMP <=> phosphoribosylformiminoaicar-phosphate  (cytosol)
   Genes: JCM7686_RS04300 and JCM7686_RS11115

6. N-(5'-Phospho-D-ribosylformimino)-5-amino-1- (5''-phospho-D-ribosyl)-4-imidazolecarboxamide ketol-isomerase, EC 5.3.1.16
   H+ + phosphoribosylformiminoaicar-phosphate <=> phosphoribulosylformimino-AICAR-phosphate  (cytosol)
   Genes: JCM7686_RS04315

7. Imidazole-glycerol-3-phosphate synthase, EC 2.4.2.-, 4.1.3.-, 4.3.2.10
   L-Glutamine + phosphoribulosylformimino-AICAR-phosphate => L-Glutamate + 2 H+ + D-erythro-imidazol-glycerol-phosphate + AICAR  (cytosol)
   Genes: JCM7686_RS04305 and JCM7686_RS04325

8. D-erythro-1-(Imidazol-4-yl)glycerol 3-phosphate hydro-lyase, EC 4.2.1.19
   D-erythro-imidazol-glycerol-phosphate => H2O + imidazole acetol-phosphate  (cytosol)
   Genes: JCM7686_RS04330

9. L-Histidinol-phosphate phosphohydrolase, EC 3.1.3.15
   H2O + L-histidinol-phosphate => Phosphate + L-Histidinol  (cytosol)
   Genes: JCM7686_RS06740

10. L-Histidinol:NAD+ oxidoreductase, EC 1.1.1.23
   NAD + L-Histidinol <=> NADH + H+ + L-Histidinal  (cytosol)
   Genes: JCM7686_RS04005

11. L-Histidinal:NAD+ oxidoreductase, EC 1.1.1.23
   H2O + NAD + L-Histidinal => NADH + 2 H+ + L-Histidine  (cytosol)
   Genes: JCM7686_RS04005

12. L-histidine ammonia-lyase (urocanate-forming), EC 4.3.1.3
   L-Histidine => NH3 + Urocanate  (cytosol)
   Genes: JCM7686_RS19595 and JCM7686_RS09070 and JCM7686_RS21655

13. 4,5-Dihydro-4-oxo-5-imidazolepropanoate hydro-lyase, EC 4.2.1.49
   H+ + 4-Imidazolone-5-propanoate <=> H2O + Urocanate  (cytosol)
   Genes: JCM7686_RS19120 and JCM7686_RS21675

14. 4-imidazolone-5-propanoate amidohydrolase, EC 3.5.2.7
   H2O + H+ + 4-Imidazolone-5-propanoate => N-Formimino-L-glutamate  (cytosol)
   Genes: JCM7686_RS21650

15. N-Formimino-L-glutamate iminohydrolase, EC 3.5.3.13
   H2O + N-Formimino-L-glutamate <=> NH3 + N-Formyl-L-glutamate  (cytosol)
   Genes: JCM7686_RS21645

16. Imidazole acetaldehyde:NAD+ oxidoreductase, EC 1.2.1.3
   H2O + NAD + Imidazole acetaldehyde => NADH + 2 H+ + 4-Imidazoleacetate  (cytosol)
   Genes: JCM7686_RS06065 and JCM7686_RS08990 and JCM7686_RS21525 and JCM7686_RS05180 and JCM7686_RS10100 and JCM7686_RS17175 and JCM7686_RS03740 and JCM7686_RS14815 and JCM7686_RS11300 and JCM7686_RS08915 and JCM7686_RS16840 and JCM7686_RS17845 and JCM7686_RS08765 and JCM7686_RS02520